Path2Models BMID000000141626: Glutathione metabolism
Organism: Halopiger xanaduensis (strain DSM 18323 / JCM 14033 / SH-6)
8 reactions and 10 genes.
The model assigns no subsystems; reactions are grouped by the KEGG pathway of their KEGG reaction, so a group may be only a fragment of its pathway. Arrows are two-way because the pipeline did not curate directions.

1. 6-phospho-D-gluconate:NADP+ 2-oxidoreductase (decarboxylating), EC 1.1.1.-, 1.1.1.44
   CO(2) + D-ribulose 5-phosphate(2-) + NADPH ⇌ 6-phosphonatooxy-D-gluconate + NADP(+)  (intracellular)
   Genes: gnd [Halxa_3563] or MetaCyc_GIXL_2930_MONOMER

2. Isocitrate:NADP+ oxidoreductase (decarboxylating), EC 1.1.1.42
   CO(2) + 2-oxoglutarate + NADPH ⇌ NADP(+) + isocitrate(3-)  (intracellular)
   Genes: icd [Halxa_1851]

3. (5-Glutamyl)-peptide:amino-acid 5-glutamyltransferase, EC 2.3.2.2
   H2O + R-S-Glutathione ⇌ H(+) + R-S-Cysteinylglycine + L-glutamate  (intracellular)
   Genes: ggt [Halxa_3152]

4. glutathione gamma-glutamylaminopeptidase, EC 2.3.2.2, 3.4.11.4, 3.4.19.13
   H2O + glutathione ⇌ L-cysteinylglycine + L-glutamate  (intracellular)
   Genes: ggt [Halxa_3152]

5. glutathione:L-amino-acid 5-glutamyltransferase, EC 2.3.2.2
   H(+) + an L-amino acid + glutathione ⇌ 5-L-glutamyl amino acid + L-cysteinylglycine  (intracellular)
   Genes: ggt [Halxa_3152] or MetaCyc_GIXL_2511_MONOMER

6. 5-oxo-L-proline amidohydrolase (ATP-hydrolysing), EC 3.5.2.9
   2 H2O + ATP + 5-oxo-L-prolinate ⇌ H(+) + ADP + L-glutamate + phosphate  (intracellular)
   Genes: MetaCyc_GIXL_2777_MONOMER or MetaCyc_GIXL_2778_MONOMER

7. L-glutamate:L-cysteine gamma-ligase (ADP-forming), EC 6.3.2.2
   H(+) + L-gamma-glutamyl-L-cysteinate(1-) + ADP + phosphate ⇌ ATP + L-cysteine zwitterion + L-glutamate  (intracellular)
   Genes: MetaCyc_GIXL_639_MONOMER or MetaCyc_GIXL_900_MONOMER

8. S-adenosylmethioninamine:spermidine 3-aminopropyltransferase, EC 2.5.1.16, 2.5.1.22
   H(+) + 5'-S-methyl-5'-thioadenosine + spermine(4+) ⇌ spermidine(3+) + S-adenosylmethioninaminium  (intracellular)
   Genes: MetaCyc_GIXL_1542_MONOMER